Pyrimidine metabolism in an organism or community that the file does not name
Subsystem of Model Exported from COBRA Toolbox (gibbslab/GSMs), a genome-scale metabolic model of an organism or community that the file does not name. It holds 77 reactions and 131 genes.
The model file names no subsystems; reactions are grouped by the subsystem or pathway that their identifiers have in BiGG, VMH, KEGG or MetaCyc, so a group may be only a fragment of its pathway.

- H2O + UDP_glucose ⇌ D_Glucose 1_phosphate + UMP in the cytosol. UDPglucose pyrophosphohydrolase, no gene assigned.
- ATP + UMP → ADP + UDP in the cytosol. ATP:nucleoside-phosphate phosphotransferase, encoded by 102587515 or (102583881 and 102603990).
- H2O + UTP ⇌ Diphosphate + UMP in the cytosol. Uridine triphosphate pyrophosphohydrolase, encoded by 102605347.
- Orotidine 5'_phosphate ⇌ CO2 + UMP in the cytosol. Orotidine-5'-phosphate carboxy-lyase, encoded by 102592981.
- UTP + Uridine ⇌ UDP + UMP in the cytosol. UTP:uridine 5'-phosphotransferase, encoded by 102604082 and 102579344 and 102601516 and 102601704.
- ITP + Uridine ⇌ IDP + UMP in the cytosol. ITP:uridine 5'-phosphotransferase, encoded by 102604082 and 102579344 and 102601516 and 102601704.
- ITP + Cytidine ⇌ IDP + CMP in the cytosol. ITP:cytidine 5'-phosphotransferase, encoded by 102604082 and 102579344 and 102601516 and 102601704.
- dATP + Uridine ⇌ UMP + dADP in the cytosol. dATP:uridine 5'-phosphotransferase, encoded by 102604082 and 102579344 and 102601516 and 102601704.
- dGTP + Uridine ⇌ UMP + dGDP in the cytosol. dGTP:uridine 5'-phosphotransferase, encoded by 102604082 and 102579344 and 102601516 and 102601704.
- Uridine + dTTP ⇌ UMP + dTDP in the cytosol. dTTP:uridine 5'-phosphotransferase, encoded by 102604082 and 102579344 and 102601516 and 102601704.
- Uridine + dCTP ⇌ UMP + dCDP in the cytosol. dCTP:uridine 5'-phosphotransferase, encoded by 102604082 and 102579344 and 102601516 and 102601704.
- Uridine + dUTP ⇌ UMP + dUDP in the cytosol. dUTP:uridine 5'-phosphotransferase, encoded by 102604082 and 102579344 and 102601516 and 102601704.
- Diphosphate + UMP ⇌ 5_Phospho_alpha_D_ribose 1_diphosphate + Uracil in the cytosol. UMP:pyrophosphate phosphoribosyltransferase, encoded by 102592632.
- Diphosphate + Orotidine 5'_phosphate ⇌ 5_Phospho_alpha_D_ribose 1_diphosphate + Orotate in the cytosol. Orotidine-5'-phosphate:pyrophosphate phosphoribosyltransferase, encoded by 102592981.
- (S)_Dihydroorotate + Quinone ⇌ Orotate + Hydroquinone in the cytosol. (S)-dihydroorotate:quinone oxidoreductase, encoded by 102578881.
- NADP+ + 5,6_Dihydrouracil ⇌ H+ + NADPH + Uracil in the cytosol. 5,6-Dihydrouracil:NADP+ oxidoreductase, encoded by 102599024.
- D_Ribose 5_phosphate + Uracil → H2O + Pseudouridine 5'_phosphate in the cytosol. Uracil hydro-lyase (adding D-ribose 5-phosphate), encoded by 102578459.
- H2O + UDP ⇌ Orthophosphate + UMP in the cytosol. UDP diphosphohydrolase, encoded by 102582098 or (102579107 and 102605146 and 102590497 and 102601329 and 102577614 and 102577836 and 102590620).
- H2O + UMP ⇌ Orthophosphate + Uridine in the cytosol. Uridine 5'-monophosphate phosphohydrolase, encoded by (102603608 and 102604165) or (102599953 and 102600953 and 102588933 and 102581587 and 102583687).
- ATP + Uridine → ADP + UMP in the cytosol. ATP:uridine 5'-phosphotransferase, encoded by 102604082 and 102579344 and 102601516 and 102601704.
- GTP + Uridine → GDP + UMP in the cytosol. GTP:uridine 5'-phosphotransferase, encoded by 102604082 and 102579344 and 102601516 and 102601704.
- H2O + Cytidine ⇌ NH3 + Uridine in the cytosol. Cytidine aminohydrolase, encoded by 102592443.
- H2O + Uridine → D_Ribose + Uracil in the cytosol. Uridine ribohydrolase, encoded by 102606026.
- ATP + dUMP ⇌ ADP + dUDP in the cytosol. ATP:dTMP phosphotransferase, encoded by 102597929.
- Cytidine + dUTP ⇌ CMP + dUDP in the cytosol. dUTP:cytidine 5'-phosphotransferase, encoded by 102604082 and 102579344 and 102601516 and 102601704.
- ATP + dUDP ⇌ ADP + dUTP in the cytosol. ATP:nucleoside-diphosphate phosphatransferase, encoded by 102594235 and 102585774 and 102604726 and 102578209 and 102577440 and 102584638.
- H2O + dUTP → Diphosphate + dUMP in the cytosol. dUTP nucleotidohydrolase, encoded by 102605347 or (102586441 and 102604055 and 102589306).
- H2O + dCMP ⇌ NH3 + dUMP in the cytosol. dCMP aminohydrolase, encoded by 102583539.
- 5,10_Methylenetetrahydrofolate + dUMP → Dihydrofolate + dTMP in the cytosol. 5,10-Methylenetetrahydrofolate:dUMP C-methyltransferase, encoded by 102593228.
- ATP + Thymidine ⇌ ADP + dTMP in the cytosol. ATP:thymidine 5'-phosphotransferase, encoded by 102605312 and 102591809 and 102599438.
- ATP + dTMP → ADP + dTDP in the cytosol. ATP:dTMP phosphotransferase, encoded by 102597929.
- Cytidine + dTTP ⇌ CMP + dTDP in the cytosol. dTTP:cytidine 5'-phosphotransferase, encoded by 102604082 and 102579344 and 102601516 and 102601704.
- ATP + dTDP ⇌ ADP + dTTP in the cytosol. ATP:nucleoside-diphosphate phosphatransferase, encoded by 102594235 and 102585774 and 102604726 and 102578209 and 102577440 and 102584638.
- dTTP ⇌ Diphosphate in the cytosol. Thymidine triphosphate:DNA deoxynucleotidyltransferase, encoded by 102587331 or 102588311 or 102599922 or 102581718 or 102603585 or 102604894 or 102602022 or 102581629 or 102590488 or 102599578 or 102581685 or (102605871 and 102606360).
- H2O + dTTP → Orthophosphate + dTDP in the cytosol. dTTP nucleotidohydrolase, encoded by 102582098 or (102579107 and 102605146 and 102590497 and 102601329 and 102577614 and 102577836 and 102590620).
- H2O + dTDP ⇌ Orthophosphate + dTMP in the cytosol. dTDP diphosphohydrolase, encoded by 102582098 or (102579107 and 102605146 and 102590497 and 102601329 and 102577614 and 102577836 and 102590620).
- H2O + dTMP ⇌ Orthophosphate + Thymidine in the cytosol. Thymidylate 5'-phosphohydrolase, encoded by (102603608 and 102604165) or (102599953 and 102600953 and 102588933 and 102581587 and 102583687).
- H2O + dUMP ⇌ Orthophosphate + Deoxyuridine in the cytosol. 5'-nucleotidase (dUMP), encoded by (102603608 and 102604165) or (102599953 and 102600953 and 102588933 and 102581587 and 102583687).
- ATP + Deoxyuridine → ADP + dUMP in the cytosol. ATP:deoxyuridine 5'-phosphotransferase, encoded by 102605312 and 102591809 and 102599438.
- ATP + dCMP ⇌ ADP + dCDP in the cytosol. ATP:CMP phosphotransferase, encoded by 102583881 and 102603990.
- H2O + Thioredoxin disulfide + dCDP ⇌ Thioredoxin + CDP in the cytosol. 2'-Deoxycytidine diphosphate:oxidized-thioredoxin 2'-oxidoreductase, encoded by (102585367 and 102602086) or (102605798 and 102601428).
- Orthophosphate ⇌ CDP in the cytosol. Polyribonucleotide:orthophosphate nucleotidyltransferase, encoded by 102598659 and 102599047.
- ATP + CDP ⇌ ADP + CTP in the cytosol. ATP:nucleoside-diphosphate phosphatransferase, encoded by 102594235 and 102585774 and 102604726 and 102578209 and 102577440 and 102584638.
- NH3 + ATP + UTP ⇌ ADP + Orthophosphate + CTP in the cytosol. UTP:ammonia ligase(ADP-forming), encoded by 102597065 and 102578541 and 102589647.
- CTP ⇌ Diphosphate in the cytosol. Uridine triphosphate:RNA nucleotidyltransferase (DNA-directed), encoded by 102592134 or 102582939 or 102579628 or 102603859 or (102578707 and 107062567 and 107063207 and 107063215) or (102598466 and 102596451) or 102581010 or (102581537 and 102592899) or 102598724 or (102583025 and 102594456 and 102590980 and 107061272) or (102596627 and 102597013 and 102590791 and 102585816 and 102590023) or 102584130 or 102590696 or (102590066 and 102594913) or 102580987 or 102603938 or 102591104 or (102593288 and 102597561) or (102600550 and 102593864) or 102590386 or 102597386 or (102583740 and 102601956) or (102589765 and 107062820) or (102597569 and 102600766) or 102598359 or 4099876 or 4099994 or (4099930 and 4099931) or (102594031 and 102585686 and 102595101).
- H2O + CTP → Orthophosphate + CDP in the cytosol. CTP diphosphohydrolase, encoded by 102582098 or (102579107 and 102605146 and 102590497 and 102601329 and 102577614 and 102577836 and 102590620).
- H2O + CDP → Orthophosphate + CMP in the cytosol. CDP diphosphohydrolase, encoded by 102582098 or (102579107 and 102605146 and 102590497 and 102601329 and 102577614 and 102577836 and 102590620).
- Cytidine + dCTP ⇌ CMP + dCDP in the cytosol. dCTP:cytidine 5'-phosphotransferase, encoded by 102604082 and 102579344 and 102601516 and 102601704.
- H2O + dCDP ⇌ Orthophosphate + dCMP in the cytosol. dCDP nucleotidohydrolase, encoded by 102593064 and 102589138 and 102581660.
- H2O + dCMP → Orthophosphate + Deoxycytidine in the cytosol. 2'-Deoxycytidine 5'-monophosphate phosphohydrolase, encoded by (102603608 and 102604165) or (102599953 and 102600953 and 102588933 and 102581587 and 102583687).
- H2O + Deoxycytidine → NH3 + Deoxyuridine in the cytosol. Deoxycytidine aminohydrolase, encoded by 102592443.
- ATP + Deoxycytidine ⇌ ADP + dCMP in the cytosol. ATP:deoxycitidine 5'-phosphotransferase, no gene assigned.
- ATP + dCDP ⇌ ADP + dCTP in the cytosol. ATP:nucleoside-diphosphate phosphatransferase, encoded by 102594235 and 102585774 and 102604726 and 102578209 and 102577440 and 102584638.
- dCTP ⇌ Diphosphate in the cytosol. Deoxycytidine triphosphate:DNA deoxynucleotidyltransferase, encoded by 102587331 or 102588311 or 102599922 or 102581718 or 102603585 or 102604894 or 102602022 or 102581629 or 102590488 or 102599578 or 102581685 or (102605871 and 102606360).
- H2O + dCTP → Diphosphate + dCMP in the cytosol. dCTP nucleotidohydrolase, encoded by 102593064 and 102589138 and 102581660.
- dGTP + Cytidine ⇌ CMP + dGDP in the cytosol. dGTP:cytidine 5'-phosphotransferase, encoded by 102604082 and 102579344 and 102601516 and 102601704.
- dATP + Cytidine ⇌ CMP + dADP in the cytosol. dATP:cytidine 5'-phosphotransferase, encoded by 102604082 and 102579344 and 102601516 and 102601704.
- ATP + CMP → ADP + CDP in the cytosol. ATP:CMP phosphotransferase, encoded by 102583881 and 102603990.
- NADP+ + 5,6_Dihydrothymine ⇌ H+ + NADPH + Thymine in the cytosol. 5,6-Dihydrothymine:NADP+ oxidoreductase, encoded by 102599024.
- H2O + (S)_Dihydroorotate ⇌ N_Carbamoyl_L_aspartate in the cytosol. (S)-Dihydroorotate amidohydrolase, encoded by 102595472.
- H2O + 3_Ureidoisobutyrate ⇌ NH3 + CO2 + 3_Aminoisobutyric acid in the cytosol. 3-Ureidoisobutyrate amidohydrolase, encoded by 102603227.
- ATP + 2'_Deoxy_5_hydroxymethylcytidine_5'_diphosphate ⇌ ADP + 2'_Deoxy_5_hydroxymethylcytidine_5'_triphosphate in the cytosol. rxn00107, encoded by 102594235 and 102585774 and 102604726 and 102578209 and 102577440 and 102584638.
- ATP + UDP ⇌ UTP + ADP in the cytosol. ATP:nucleoside-diphosphate phosphatransferase, encoded by 102594235 and 102585774 and 102604726 and 102578209 and 102577440 and 102584638.
- UTP + Cytidine ⇌ UDP + CMP in the cytosol. UTP:cytidine 5'-phosphotransferase, encoded by 102604082 and 102579344 and 102601516 and 102601704.
- H2O + ATP + L_Glutamine + UTP → L_Glutamate + ADP + Orthophosphate + CTP in the cytosol. UTP:ammonia ligase(ADP-forming), encoded by 102597065 and 102578541 and 102589647.
- UTP ⇌ Diphosphate in the cytosol. UTP:RNA uridylyltransferase, encoded by 102592134 or 102582939 or 102579628 or 102603859 or (102578707 and 107062567 and 107063207 and 107063215) or (102598466 and 102596451) or 102581010 or (102581537 and 102592899) or 102598724 or (102583025 and 102594456 and 102590980 and 107061272) or (102596627 and 102597013 and 102590791 and 102585816 and 102590023) or 102584130 or 102590696 or (102590066 and 102594913) or 102580987 or 102603938 or 102591104 or (102593288 and 102597561) or (102600550 and 102593864) or 102590386 or 102597386 or (102583740 and 102601956) or (102589765 and 107062820) or (102597569 and 102600766) or 102598359 or 4099876 or 4099994 or (4099930 and 4099931) or (102594031 and 102585686 and 102595101).
- H2O + UTP → Orthophosphate + UDP in the cytosol. UTP diphosphohydrolase, encoded by 102582098 or (102579107 and 102605146 and 102590497 and 102601329 and 102577614 and 102577836 and 102590620).
- Orthophosphate ⇌ UDP in the cytosol. Polyribonucleotide:orthophosphate nucleotidyltransferase, encoded by 102598659 and 102599047.
- H2O + (R)_5,6_Dihydrothymine → (R)_3_Ureidoisobutyrate in the cytosol. 5,6-Dihydrothymine amidohydrolase, encoded by 102588501.
- H2O + CMP ⇌ Orthophosphate + Cytidine in the cytosol. Cytidine-5'-monophosphate phosphohydrolase, encoded by (102603608 and 102604165) or (102599953 and 102600953 and 102588933 and 102581587 and 102583687).
- ATP + Cytidine → ADP + CMP in the cytosol. ATP:cytidine 5'-phosphotransferase, encoded by 102604082 and 102579344 and 102601516 and 102601704.
- GTP + Cytidine → GDP + CMP in the cytosol. GTP:cytidine 5'-phosphotransferase, encoded by 102604082 and 102579344 and 102601516 and 102601704.
- H2O + 2 ATP + L_Glutamine + HCO3 → L_Glutamate + 2 ADP + Orthophosphate + Carbamoyl phosphate in the cytosol. Carbon-dioxide:L-glutamine amido-ligase (ADP-forming,, encoded by 102581397 or (102604705 and 102589678).
- L_Aspartate + Carbamoyl phosphate → Orthophosphate + N_Carbamoyl_L_aspartate in the cytosol. Carbamoyl-phosphate:L-aspartate carbamoyltransferase, encoded by 102596994.
- H2O + 5,6_Dihydrouracil → 3_Ureidopropionate in the cytosol. 5,6-Dihydrouracil amidohydrolase, encoded by 102588501.
- H2O + 3_Ureidopropionate ⇌ NH3 + CO2 + beta_Alanine in the cytosol. N-Carbamoyl-beta-alanine amidohydrolase, encoded by 102603227.
- H+ + NADPH + Thioredoxin disulfide → NADP+ + Thioredoxin in the cytosol. TRDR, encoded by 102598915 and 102599463 and 102601160 and 102585390.

Genes: 102587515, 102583881, 102603990, 102604082, 102579344, 102601516, 102601704, 102597065, 102578541, 102589647, 102605347, 102592981, 102599024, 102578459, 102596994, 102605312, 102591809, 102599438, 102583539, 102578881, 102592443, 102595472, 102585367, 102602086, 102605798, 102601428, 102597929, 102586441, 102604055, 102589306, 102593228, 102603227, 102594235, 102585774, 102604726, 102578209, 102577440, 102584638, 102587331, 102588311, 102599922, 102581718, 102603585, 102604894, 102602022, 102581629, 102590488, 102599578, 102581685, 102605871, 102606360, 102598659, 102599047, 102592134, 102582939, 102579628, 102603859, 102578707, 107062567, 107063207, 107063215, 102598466, 102596451, 102581010, 102581537, 102592899, 102598724, 102583025, 102594456, 102590980, 107061272, 102596627, 102597013, 102590791, 102585816, 102590023, 102584130, 102590696, 102590066, 102594913, 102580987, 102603938, 102591104, 102593288, 102597561, 102600550, 102593864, 102590386, 102597386, 102583740, 102601956, 102589765, 107062820, 102597569, 102600766, 102598359, 4099876, 4099994, 4099930, 4099931, 102594031, 102585686, 102595101, 102592632, 102606026, 102593064, 102589138, 102581660, 102603608, 102604165, 102599953, 102600953, 102588933, 102581587, 102583687, 102588501, 102582098, 102579107, 102605146, 102590497, 102601329, 102577614, 102577836, 102590620, 102581397, 102604705, 102589678, 102598915, 102599463, 102601160, 102585390